A KEGG organism pathway
Organism: Streptococcus pyogenes MGAS315 (serotype M3) (Prokaryotes > Bacteria > Bacilli > Streptococcus)
Genes are placed on KEGG's reference pathway by orthology. The organism may not use every step.

Genes
  dnaQ (SpyM3_1608): putative DNA polymerase III epsilon subunit [K02342; EC 2.7.7.7]
  dnaE (SpyM3_0914): putative DNA polymerase III alpha subunit [K02337; EC 2.7.7.7]
  polC (SpyM3_1687): putative DNA polymerase III alpha subunit [K03763; EC 2.7.7.7]
  dnaX (SpyM3_1038): DNA polymerase III gamma/tau subunits [K02343; EC 2.7.7.7]
  SpyM3_0290: putative DNA polymerase III delta prime subunit [K02341; EC 2.7.7.7]
  holA (SpyM3_1072): DNA polymerase III delta subunit [K02340; EC 2.7.7.7]
  dnaN (SpyM3_0002): beta subunit of DNA polymerase III [K02338; EC 2.7.7.7]
  SpyM3_0690: putative DNA polymerase III delta prime subunit - phage-associated [K02314; EC 5.6.2.3]
  dnaC (SpyM3_1835): putative DNA polymerase III delta prime subunit [K02314; EC 5.6.2.3]
  dnaG (SpyM3_0518): putative DNA primase [K02316; EC 2.7.7.101]
  ssb.1 (SpyM3_0093): single-stranded DNA-binding protein, phage-associated [K03111]
  SpyM3_1249: putative single-strand DNA-binding protein - phage-associated [K03111]
  ssb.2 (SpyM3_1581): putative single strand DNA binding protein [K03111]
  rnh (SpyM3_0818): putative ribonuclease HII [K03470; EC 3.1.26.4]
  SpyM3_1591: putative ribonuclease HIII [K03471; EC 3.1.26.4]
  polA.1 (SpyM3_0145): DNA-directed DNA polymerase I [K02335; EC 2.7.7.7]
  lig (SpyM3_0491): putative DNA ligase [K01972; EC 6.5.1.2]

The pathway described above: DNA replication - Streptococcus pyogenes MGAS315 (serotype M3)
KEGG pathway spg03030
Class: Genetic Information Processing > Replication and repair
